Reactions with no subsystem in Leptospira biflexa serovar Patoc strain 'Patoc 1 (Paris)' (part 2 of 2)
Subsystem of KBase model GCF_000017685.1, a genome-scale metabolic model of Leptospira biflexa serovar Patoc strain 'Patoc 1 (Paris)'. It holds 173 reactions and 183 genes.

79. FACOAL140(ISO), EC 6.2.1.3
   ATP + CoA + fa1 -> PPi + AMP + fa1coa  (cytosol)
   Genes: LEPBI_RS14385 and LEPBI_RS05445 and LEPBI_RS00540 and LEPBI_RS01645 and LEPBI_RS09280 and LEPBI_RS08100

80. isotetradecanoyl-glycerol-3-phosphate O-acyltransferase, EC 2.3.1.15
   Glycerol-3-phosphate + fa1coa -> CoA + 1-isotetradecanoyl-sn-glycerol 3-phosphate  (cytosol)
   Genes: LEPBI_RS01115 or (LEPBI_RS06930 and LEPBI_RS12750)

81. 4-methyl-trans-pent-2-enoyl-ACP:NAD+ oxidoreductase (A-specific), EC 1.3.1.0
   NADH + H+ + 4-methyl-trans-pent-2-enoyl-ACP -> NAD + 4-methyl-pentanoyl-ACP  (cytosol)
   Genes: LEPBI_RS05865

82. 12-methyl-trans-tridec-2-enoyl-ACP:NAD+ oxidoreductase (A-specific), EC 1.3.1.0
   NADH + H+ + 12-methyl-trans-tridec-2-enoyl-ACP -> NAD + 12-methyl-tridecanoyl-ACP  (cytosol)
   Genes: LEPBI_RS05865

83. glycerol-3-phosphate: acyl-coa acyltransferase (16:0), EC 2.3.1.15
   H+ + Glycerol-3-phosphate + Palmitoyl-CoA -> CoA + 1-hexadecanoyl-sn-glycerol 3-phosphate  (cytosol)
   Genes: LEPBI_RS01115 or (LEPBI_RS06930 and LEPBI_RS12750)

84. 4a-hydroxytetrahydrobiopterin hydro-lyase, EC 4.2.1.96
   4a-Hydroxytetrahydrobiopterin <-> H2O + Dihydrobiopterin  (cytosol)
   Genes: LEPBI_RS04015

85. FACOAL170(ISO), EC 6.2.1.3
   ATP + CoA + fa11 -> PPi + AMP + fa11coa  (cytosol)
   Genes: LEPBI_RS05445 and LEPBI_RS00540 and LEPBI_RS08100 and LEPBI_RS01645 and LEPBI_RS09280 and LEPBI_RS14385

86. isoheptadecanoyl-glycerol-3-phosphate O-acyltransferase, EC 2.3.1.15
   Glycerol-3-phosphate + fa11coa -> CoA + 1-isoheptadecanoyl-sn-glycerol 3-phosphate  (cytosol)
   Genes: LEPBI_RS01115 or (LEPBI_RS06930 and LEPBI_RS12750)

87. isoheptadecanoyl-1-acylglycerol-3-phosphate O-acyltransferase, EC 2.3.1.51
   fa11coa + 1-isoheptadecanoyl-sn-glycerol 3-phosphate -> CoA + H+ + 1,2-diisoheptadecanoyl-sn-glycerol 3-phosphate  (cytosol)

88. isoheptadecanoyl-phosphatidate cytidylyltransferase, EC 2.7.7.41
   CTP + 1,2-diisoheptadecanoyl-sn-glycerol 3-phosphate <-> PPi + H+ + CDP-1,2-diisoheptadecanoylglycerol  (cytosol)
   Genes: LEPBI_RS12850

89. isoheptadecanoyl-CDPdiacylglycerol-serine O-phosphatidyltransferase, EC 2.7.8.8
   L-Serine + CDP-1,2-diisoheptadecanoylglycerol -> CMP + 2 H+ + Diisoheptadecanoylphosphatidylserine  (cytosol)
   Genes: LEPBI_RS06465

90. isoheptadecanoyl-phosphatidylserine decarboxylase, EC 4.1.1.65
   2 H+ + Diisoheptadecanoylphosphatidylserine -> CO2 + Diisoheptadecanoylphosphatidylethanolamine  (cytosol)

91. isoheptadecanoyl-CDPdiacylglycerol:sn-glycerol-3-phosphate 3-phosphatidyltransferase, EC 2.7.8.5
   Glycerol-3-phosphate + CDP-1,2-diisoheptadecanoylglycerol <-> CMP + Diisoheptadecanoylphosphatidylglycerophosphate  (cytosol)
   Genes: LEPBI_RS06850 and LEPBI_RS07655

92. isoheptadecanoyl-Phosphatidylglycerophosphate phosphohydrolase, EC 3.1.3.27
   H2O + Diisoheptadecanoylphosphatidylglycerophosphate -> Phosphate + H+ + Diisoheptadecanoylphosphatidylglycerol  (cytosol)

93. isoheptadecanoyl-cardiolipin synthase
   2 Diisoheptadecanoylphosphatidylglycerol -> Glycerol + Isoheptadecanoylcardiolipin (B. subtilis)  (cytosol)

94. stearoyl-lipoteichoic acid synthesis (n=24), linked, N-acetylglucosamine substituted, EC 2.7.8.-
   24 UDP-N-acetylglucosamine + Stearoyllipoteichoic acid (n=24), linked, unsubstituted <-> 24 UDP + Stearoyllipoteichoic acid (n=24), linked, N-acetyl-D-glucosamine  (cytosol)
   Genes: LEPBI_RS03610

95. FACOAL150(ISO), EC 6.2.1.3
   ATP + CoA + fa3 -> PPi + AMP + fa3coa  (cytosol)
   Genes: LEPBI_RS05445 and LEPBI_RS00540 and LEPBI_RS08100 and LEPBI_RS01645 and LEPBI_RS09280 and LEPBI_RS14385

96. isopentadecanoyl-glycerol-3-phosphate O-acyltransferase, EC 2.3.1.15
   Glycerol-3-phosphate + fa3coa -> CoA + 1-isopentadecanoyl-sn-glycerol 3-phosphate  (cytosol)
   Genes: LEPBI_RS01115 or (LEPBI_RS06930 and LEPBI_RS12750)

97. isopentadecanoyl-phosphatidate cytidylyltransferase, EC 2.7.7.41
   CTP + 1,2-diisopentadecanoyl-sn-glycerol 3-phosphate <-> PPi + H+ + CDP-1,2-diisopentadecanoylglycerol  (cytosol)
   Genes: LEPBI_RS12850

98. isopentadecanoyl-CDPdiacylglycerol:sn-glycerol-3-phosphate 3-phosphatidyltransferase, EC 2.7.8.5
   Glycerol-3-phosphate + CDP-1,2-diisopentadecanoylglycerol <-> CMP + Diisopentadecanoylphosphatidylglycerophosphate  (cytosol)
   Genes: LEPBI_RS06850 and LEPBI_RS07655

99. isopentadecanoyl-CDPdiacylglycerol-serine O-phosphatidyltransferase, EC 2.7.8.8
   L-Serine + CDP-1,2-diisopentadecanoylglycerol -> CMP + 2 H+ + Diisopentadecanoylphosphatidylserine  (cytosol)
   Genes: LEPBI_RS06465

100. Dihydrolipoamide:NAD+ oxidoreductase, EC 1.8.1.4
   NAD + Dihydrolipoamide <-> NADH + H+ + Lipoamide  (cytosol)
   Genes: LEPBI_RS14310 or LEPBI_RS09395 or LEPBI_RS05190

101. isohexadecanoyl-lipoteichoic acid synthesis (n=24), linked, N-acetylglucosamine substituted, EC 2.7.8.-
   24 UDP-N-acetylglucosamine + Isohexadecanoyllipoteichoic acid (n=24), linked, unsubstituted <-> 24 UDP + Isohexadecanoyllipoteichoic acid (n=24), linked, N-acetyl-D-glucosamine  (cytosol)
   Genes: LEPBI_RS03610

102. 6-methyl-3-oxo-heptanoyl-ACP:NADP+ oxidoreductase, EC 1.1.1.0
   NADPH + H+ + 6-methyl-3-oxo-heptanoyl-ACP <-> NADP + 6-methyl-3-hydroxy-heptanoyl-ACP  (cytosol)
   Genes: LEPBI_RS16035 and LEPBI_RS12745 and LEPBI_RS09790 and LEPBI_RS13020 and LEPBI_RS03060 and LEPBI_RS01030 and LEPBI_RS00095

103. 8-methyl-trans-non-2-enoyl-ACP:NAD+ oxidoreductase (A-specific), EC 1.3.1.0
   NADH + H+ + 8-methyl-trans-non-2-enoyl-ACP -> NAD + 8-methyl-nonanoyl-ACP  (cytosol)
   Genes: LEPBI_RS05865

104. 1,4-alpha-glucan-branching enzyme
   Phosphate + Glycogen <-> Glucose-1-phosphate + glycogen(n-1)  (cytosol)
   Genes: LEPBI_RS04555

105. rxn04133
   H2O + 5-Hydroxyisourate -> CO2 + H+ + Allantoin  (cytosol)

106. Nitrogen:(NAD) oxidoreductase (N2O-forming), EC 1.7.99.6
   NADH + H+ + Nitrous oxide -> H2O + NAD + N2  (cytosol)
   Genes: LEPBI_RS01870

107. myristoyl-lipoteichoic acid synthesis (n=24), linked, N-acetylglucosamine substituted, EC 2.7.8.-
   24 UDP-N-acetylglucosamine + Myristoyllipoteichoic acid (n=24), linked, unsubstituted <-> 24 UDP + Myristoyllipoteichoic acid (n=24), linked, N-acetyl-D-glucosamine  (cytosol)
   Genes: LEPBI_RS03610

108. protein-dithiol:NADP+ oxidoreductase, EC 1.8.1.8
   NADP + Protein dithiol <-> NADPH + H+ + Protein disulfide  (cytosol)
   Genes: LEPBI_RS16150

109. trans-Octodec-2-enoyl-ACP:NAD+ oxidoreductase (A-specific), EC 1.3.1.0
   NADH + H+ + trans-Octodec-2-enoyl-ACP -> NAD + Octodecanoyl-ACP  (cytosol)
   Genes: LEPBI_RS05865

110. 2-Methylpropanoyl-CoA:oxygen 2,3-oxidoreductase, EC 1.3.99.2
   O2 + 2 Isobutyryl-CoA -> 2 H2O + 2 Methacrylyl-CoA  (cytosol)
   Genes: LEPBI_RS05450 and LEPBI_RS05580 and LEPBI_RS00290 and LEPBI_RS14110 and LEPBI_RS00525

111. 12-methyl-3-oxo-tridecanoyl-ACP:NADP+ oxidoreductase, EC 1.1.1.0
   NADPH + H+ + 12-methyl-3-oxo-tridecanoyl-ACP <-> NADP + 12-methyl-3-hydroxy-tridecanoyl-ACP  (cytosol)
   Genes: LEPBI_RS13020 and LEPBI_RS12745 and LEPBI_RS09790 and LEPBI_RS16035 and LEPBI_RS03060 and LEPBI_RS01030 and LEPBI_RS00095

112. isotetradecanoyl-lipoteichoic acid synthesis (n=24), linked, N-acetylglucosamine substituted, EC 2.7.8.-
   24 UDP-N-acetylglucosamine + Isotetradecanoyllipoteichoic acid (n=24), linked, unsubstituted <-> 24 UDP + Isotetradecanoyllipoteichoic acid (n=24), linked, N-acetyl-D-glucosamine  (cytosol)
   Genes: LEPBI_RS03610

113. 2-octaprenyl-6-methoxyphenol hydroxylase
   O2 + 2-Octaprenyl-6-methoxyphenol -> H2O + 2-Octaprenyl-6-methoxy-1,4-benzoquinone  (cytosol)

114. 2-octaprenylphenol hydroxylase
   O2 + 2 2-Octaprenylphenol -> 2 2-Octaprenyl-6-hydroxyphenol  (cytosol)

115. Adenosine 3',5'-bisphosphate 3'-phosphohydrolase, EC 3.1.3.7
   H2O + Adenosine 3-5-bisphosphate -> Phosphate + AMP  (cytosol)

116. menaquinone biosynthesis protein-related, EC 2.5.1.64, 4.1.1.71, 4.1.3.-
   2-Oxoglutarate + H+ + Isochorismate -> CO2 + Pyruvate + SHCHC  (cytosol)

117. 2-Acetolactate pyruvate-lyase (carboxylating), EC 2.2.1.6
   TPP + ALCTT <-> Pyruvate + 2-Hydroxyethyl-ThPP  (cytosol)
   Genes: LEPBI_RS03900 and LEPBI_RS11665 and LEPBI_RS11660

118. (S)-2-Aceto-2-hydroxybutanoate pyruvate-lyase (carboxylating), EC 2.2.1.6
   2-Oxobutyrate + 2-Hydroxyethyl-ThPP <-> TPP + 2-Aceto-2-hydroxybutanoate  (cytosol)
   Genes: LEPBI_RS03900 and LEPBI_RS11665 and LEPBI_RS11660

119. stearoyl-cardiolipin synthase
   2 Phosphatidylglycerol dioctadecanoyl -> Glycerol + Stearoylcardiolipin (B. subtilis)  (cytosol)

120. 7-methyl-trans-oct-2-enoyl-ACP:NAD+ oxidoreductase (A-specific), EC 1.3.1.0
   NADH + H+ + 7-methyl-trans-oct-2-enoyl-ACP -> NAD + 7-methyl-octanoyl-ACP  (cytosol)
   Genes: LEPBI_RS05865

121. 7-methyl-octanoyl-ACP:malonyl-[acyl-carrier-protein] C-acyltransferase (decarboxylating), EC 2.3.1.0
   Malonyl-acyl-carrierprotein- + 7-methyl-octanoyl-ACP -> CO2 + ACP + 9-methyl-3-oxo-decanoyl-ACP  (cytosol)

122. 2-methylbutanoyl-CoA:[acyl-carrier-protein] transferase, EC 2.3.1.0
   2-Methylbutyryl-CoA + ACP -> CoA + H+ + 2-methylbutyryl-ACP  (cytosol)

123. 4-methyl-3-oxo-hexanoyl-ACP:malonyl-[acyl-carrier-protein] C-acyltransferase (decarboxylating), EC 2.3.1.0
   Malonyl-acyl-carrierprotein- + 2-methylbutyryl-ACP -> CO2 + ACP + 4-methyl-3-oxo-hexanoyl-ACP  (cytosol)

124. 3-methylbutanoyl-CoA:[acyl-carrier-protein] transferase, EC 2.3.1.0
   Isovaleryl-CoA + ACP -> CoA + H+ + isovaleryl-ACP  (cytosol)

125. 3-methylbutanoyl-ACP:malonyl-[acyl-carrier-protein] C-acyltransferase (decarboxylating), EC 2.3.1.0
   Malonyl-acyl-carrierprotein- + isovaleryl-ACP -> CO2 + ACP + 5-methyl-3-oxo-hexanoyl-ACP  (cytosol)

126. 5-methyl-3-oxo-hexanoyl-ACP:NADP+ oxidoreductase, EC 1.1.1.0
   NADPH + H+ + 5-methyl-3-oxo-hexanoyl-ACP <-> NADP + 5-methyl-3-hydroxy-hexanoyl-ACP  (cytosol)
   Genes: LEPBI_RS16035 and LEPBI_RS12745 and LEPBI_RS09790 and LEPBI_RS13020 and LEPBI_RS03060 and LEPBI_RS01030 and LEPBI_RS00095

127. 5-methyl-3-hydroxy-hexanoyl-ACP hydro-lyase, EC 4.2.1.0
   5-methyl-3-hydroxy-hexanoyl-ACP -> H2O + 5-methyl-trans-hex-2-enoyl-ACP  (cytosol)

128. 5-methyl-trans-hex-2-enoyl-ACP:NAD+ oxidoreductase (A-specific), EC 1.3.1.0
   NADH + H+ + 5-methyl-trans-hex-2-enoyl-ACP -> NAD + 5-methyl-hexanoyl-ACP  (cytosol)
   Genes: LEPBI_RS05865

129. 5-methyl-hexanoyl-ACP:malonyl-[acyl-carrier-protein] C-acyltransferase (decarboxylating), EC 2.3.1.0
   Malonyl-acyl-carrierprotein- + 5-methyl-hexanoyl-ACP -> CO2 + ACP + 7-methyl-3-oxo-octanoyl-ACP  (cytosol)

130. 7-methyl-3-oxo-octanoyl-ACP:NADP+ oxidoreductase, EC 1.1.1.0
   NADPH + H+ + 7-methyl-3-oxo-octanoyl-ACP <-> NADP + 7-methyl-3-hydroxy-octanoyl-ACP  (cytosol)
   Genes: LEPBI_RS13020 and LEPBI_RS12745 and LEPBI_RS16035 and LEPBI_RS09790 and LEPBI_RS03060 and LEPBI_RS01030 and LEPBI_RS00095

131. 7-methyl-3-hydroxy-octanoyl-ACP hydro-lyase, EC 4.2.1.0
   7-methyl-3-hydroxy-octanoyl-ACP -> H2O + 7-methyl-trans-oct-2-enoyl-ACP  (cytosol)

132. 4-methyl-3-oxo-hexanoyl-ACP:NADP+ oxidoreductase, EC 1.1.1.0
   NADPH + H+ + 4-methyl-3-oxo-hexanoyl-ACP <-> NADP + 4-methyl-3-hydroxy-hexanoyl-ACP  (cytosol)
   Genes: LEPBI_RS16035 and LEPBI_RS12745 and LEPBI_RS09790 and LEPBI_RS13020 and LEPBI_RS03060 and LEPBI_RS01030 and LEPBI_RS00095

133. 4-methyl-3-hydroxy-hexanoyl-ACP hydro-lyase, EC 4.2.1.0
   4-methyl-3-hydroxy-hexanoyl-ACP -> H2O + 4-methyl-trans-hex-2-enoyl-ACP  (cytosol)

134. 4-methyl-trans-hex-2-enoyl-ACP:NAD+ oxidoreductase (A-specific), EC 1.3.1.0
   NADH + H+ + 4-methyl-trans-hex-2-enoyl-ACP -> NAD + 4-methyl-hexanoyl-ACP  (cytosol)
   Genes: LEPBI_RS05865

135. 4-methyl-hexanoyl-ACP:malonyl-[acyl-carrier-protein] C-acyltransferase (decarboxylating), EC 2.3.1.0
   Malonyl-acyl-carrierprotein- + 4-methyl-hexanoyl-ACP -> CO2 + ACP + 6-methyl-3-oxo-octanoyl-ACP  (cytosol)

136. 6-methyl-3-oxo-octanoyl-ACP:NADP+ oxidoreductase, EC 1.1.1.0
   NADPH + H+ + 6-methyl-3-oxo-octanoyl-ACP <-> NADP + 6-methyl-3-hydroxy-octanoyl-ACP  (cytosol)
   Genes: LEPBI_RS16035 and LEPBI_RS12745 and LEPBI_RS09790 and LEPBI_RS13020 and LEPBI_RS03060 and LEPBI_RS01030 and LEPBI_RS00095

137. 6-methyl-3-hydroxy-octanoyl-ACP hydro-lyase, EC 4.2.1.0
   6-methyl-3-hydroxy-octanoyl-ACP -> H2O + 6-methyl-trans-oct-2-enoyl-ACP  (cytosol)

138. 6-methyl-trans-oct-2-enoyl-ACP:NAD+ oxidoreductase (A-specific), EC 1.3.1.0
   NADH + H+ + 6-methyl-trans-oct-2-enoyl-ACP -> NAD + 6-methyl-octanoyl-ACP  (cytosol)
   Genes: LEPBI_RS05865

139. 6-methyl-octanoyl-ACP:malonyl-[acyl-carrier-protein] C-acyltransferase (decarboxylating), EC 2.3.1.0
   Malonyl-acyl-carrierprotein- + 6-methyl-octanoyl-ACP -> CO2 + ACP + 8-methyl-3-oxo-decanoyl-ACP  (cytosol)

140. 8-methyl-3-oxo-decanoyl-ACP:NADP+ oxidoreductase, EC 1.1.1.0
   NADPH + H+ + 8-methyl-3-oxo-decanoyl-ACP <-> NADP + 8-methyl-3-hydroxy-decanoyl-ACP  (cytosol)
   Genes: LEPBI_RS16035 and LEPBI_RS12745 and LEPBI_RS09790 and LEPBI_RS13020 and LEPBI_RS03060 and LEPBI_RS01030 and LEPBI_RS00095

141. 8-methyl-3-hydroxy-decanoyl-ACP hydro-lyase, EC 4.2.1.0
   8-methyl-3-hydroxy-decanoyl-ACP -> H2O + 8-methyl-trans-dec-2-enoyl-ACP  (cytosol)

142. 8-methyl-trans-dec-2-enoyl-ACP:NAD+ oxidoreductase (A-specific), EC 1.3.1.0
   NADH + H+ + 8-methyl-trans-dec-2-enoyl-ACP -> NAD + 8-methyl-decanoyl-ACP  (cytosol)
   Genes: LEPBI_RS05865

143. 8-methyl-decanoyl-ACP:malonyl-[acyl-carrier-protein] C-acyltransferase (decarboxylating), EC 2.3.1.0
   Malonyl-acyl-carrierprotein- + 8-methyl-decanoyl-ACP -> CO2 + ACP + 10-methyl-3-oxo-dodecanoyl-ACP  (cytosol)

144. 10-methyl-3-oxo-dodecanoyl-ACP:NADP+ oxidoreductase, EC 1.1.1.0
   NADPH + H+ + 10-methyl-3-oxo-dodecanoyl-ACP <-> NADP + 10-methyl-3-hydroxy-dodecanoyl-ACP  (cytosol)
   Genes: LEPBI_RS16035 and LEPBI_RS13020 and LEPBI_RS09790 and LEPBI_RS12745 and LEPBI_RS03060 and LEPBI_RS01030 and LEPBI_RS00095

145. 10-methyl-3-hydroxy-dodecanoyl-ACP hydro-lyase, EC 4.2.1.0
   10-methyl-3-hydroxy-dodecanoyl-ACP -> H2O + 10-methyl-trans-dodec-2-enoyl-ACP  (cytosol)

146. 10-methyl-trans-dodec-2-enoyl-ACP:NAD+ oxidoreductase (A-specific), EC 1.3.1.0
   NADH + H+ + 10-methyl-trans-dodec-2-enoyl-ACP -> NAD + 10-methyl-dodecanoyl-ACP  (cytosol)
   Genes: LEPBI_RS05865

147. 10-methyl-dodecanoyl-ACP:malonyl-[acyl-carrier-protein] C-acyltransferase (decarboxylating), EC 2.3.1.0
   Malonyl-acyl-carrierprotein- + 10-methyl-dodecanoyl-ACP -> CO2 + ACP + 12-methyl-3-oxo-tetra-decanoyl-ACP  (cytosol)

148. 12-methyl-3-oxo-tetra-decanoyl-ACP:NADP+ oxidoreductase, EC 1.1.1.0
   NADPH + H+ + 12-methyl-3-oxo-tetra-decanoyl-ACP <-> NADP + 12-methyl-3-hydroxy-tetra-decanoyl-ACP  (cytosol)
   Genes: LEPBI_RS16035 and LEPBI_RS13020 and LEPBI_RS09790 and LEPBI_RS12745 and LEPBI_RS03060 and LEPBI_RS01030 and LEPBI_RS00095

149. 12-methyl-3-hydroxy-tetra-decanoyl-ACP hydro-lyase, EC 4.2.1.0
   12-methyl-3-hydroxy-tetra-decanoyl-ACP -> H2O + 12-methyl-trans-tetra-dec-2-enoyl-ACP  (cytosol)

150. 12-methyl-trans-tetra-dec-2-enoyl-ACP:NAD+ oxidoreductase (A-specific), EC 1.3.1.0
   NADH + H+ + 12-methyl-trans-tetra-dec-2-enoyl-ACP -> NAD + 12-methyl-tetra-decanoyl-ACP  (cytosol)
   Genes: LEPBI_RS05865

151. 12-methyl-tetra-decanoyl-ACP:malonyl-[acyl-carrier-protein] C-acyltransferase (decarboxylating), EC 2.3.1.0
   Malonyl-acyl-carrierprotein- + 12-methyl-tetra-decanoyl-ACP -> CO2 + ACP + 14-methyl-3-oxo-hexa-decanoyl-ACP  (cytosol)

152. 14-methyl-3-oxo-hexa-decanoyl-ACP:NADP+ oxidoreductase, EC 1.1.1.0
   NADPH + H+ + 14-methyl-3-oxo-hexa-decanoyl-ACP <-> NADP + 14-methyl-3-hydroxy-hexa-decanoyl-ACP  (cytosol)
   Genes: LEPBI_RS16035 and LEPBI_RS13020 and LEPBI_RS09790 and LEPBI_RS12745 and LEPBI_RS03060 and LEPBI_RS01030 and LEPBI_RS00095

153. 14-methyl-3-hydroxy-hexa-decanoyl-ACP hydro-lyase, EC 4.2.1.0
   14-methyl-3-hydroxy-hexa-decanoyl-ACP -> H2O + 14-methyl-trans-hexa-dec-2-enoyl-ACP  (cytosol)

154. 14-methyl-trans-hexa-dec-2-enoyl-ACP:NAD+ oxidoreductase (A-specific), EC 1.3.1.0
   NADH + H+ + 14-methyl-trans-hexa-dec-2-enoyl-ACP -> NAD + 14-methyl-hexa-decanoyl-ACP  (cytosol)
   Genes: LEPBI_RS05865

155. 14-methyl-hexa-decanoyl-ACP:[acyl-carrier-protein] transferase, EC 2.3.1.0
   CoA + 2 H+ + 14-methyl-hexa-decanoyl-ACP -> fa12coa + ACP  (cytosol)

156. 9-methyl-3-oxo-decanoyl-ACP:NADP+ oxidoreductase, EC 1.1.1.0
   NADPH + H+ + 9-methyl-3-oxo-decanoyl-ACP <-> NADP + 9-methyl-3-hydroxy-decanoyl-ACP  (cytosol)
   Genes: LEPBI_RS16035 and LEPBI_RS12745 and LEPBI_RS09790 and LEPBI_RS13020 and LEPBI_RS03060 and LEPBI_RS01030 and LEPBI_RS00095

157. 9-methyl-3-hydroxy-decanoyl-ACP hydro-lyase, EC 4.2.1.0
   9-methyl-3-hydroxy-decanoyl-ACP -> H2O + 9-methyl-trans-dec-2-enoyl-ACP  (cytosol)

158. 9-methyl-trans-dec-2-enoyl-ACP:NAD+ oxidoreductase (A-specific), EC 1.3.1.0
   NADH + H+ + 9-methyl-trans-dec-2-enoyl-ACP -> NAD + 9-methyl-decanoyl-ACP  (cytosol)
   Genes: LEPBI_RS05865

159. 9-methyl-decanoyl-ACP:malonyl-[acyl-carrier-protein] C-acyltransferase (decarboxylating), EC 2.3.1.0
   Malonyl-acyl-carrierprotein- + 9-methyl-decanoyl-ACP -> CO2 + ACP + 11-methyl-3-oxo-dodecanoyl-ACP  (cytosol)

160. 11-methyl-3-oxo-dodecanoyl-ACP:NADP+ oxidoreductase, EC 1.1.1.0
   NADPH + H+ + 11-methyl-3-oxo-dodecanoyl-ACP <-> NADP + 11-methyl-3-hydroxy-dodecanoyl-ACP  (cytosol)
   Genes: LEPBI_RS13020 and LEPBI_RS12745 and LEPBI_RS16035 and LEPBI_RS09790 and LEPBI_RS03060 and LEPBI_RS01030 and LEPBI_RS00095

161. 11-methyl-3-hydroxy-dodecanoyl-ACP hydro-lyase, EC 4.2.1.0
   11-methyl-3-hydroxy-dodecanoyl-ACP -> H2O + 11-methyl-trans-dodec-2-enoyl-ACP  (cytosol)

162. 11-methyl-trans-dodec-2-enoyl-ACP:NAD+ oxidoreductase (A-specific), EC 1.3.1.0
   NADH + H+ + 11-methyl-trans-dodec-2-enoyl-ACP -> NAD + 11-methyl-dodecanoyl-ACP  (cytosol)
   Genes: LEPBI_RS05865

163. 11-methyl-dodecanoyl-ACP:malonyl-[acyl-carrier-protein] C-acyltransferase (decarboxylating), EC 2.3.1.0
   Malonyl-acyl-carrierprotein- + 11-methyl-dodecanoyl-ACP -> CO2 + ACP + 13-methyl-3-oxo-tetra-decanoyl-ACP  (cytosol)

164. 13-methyl-3-oxo-tetra-decanoyl-ACP:NADP+ oxidoreductase, EC 1.1.1.0
   NADPH + H+ + 13-methyl-3-oxo-tetra-decanoyl-ACP <-> NADP + 13-methyl-3-hydroxy-tetra-decanoyl-ACP  (cytosol)
   Genes: LEPBI_RS16035 and LEPBI_RS12745 and LEPBI_RS09790 and LEPBI_RS13020 and LEPBI_RS03060 and LEPBI_RS01030 and LEPBI_RS00095

165. 13-methyl-3-hydroxy-tetra-decanoyl-ACP hydro-lyase, EC 4.2.1.0
   13-methyl-3-hydroxy-tetra-decanoyl-ACP -> H2O + 13-methyl-trans-tetra-dec-2-enoyl-ACP  (cytosol)

166. 13-methyl-trans-tetra-dec-2-enoyl-ACP:NAD+ oxidoreductase (A-specific), EC 1.3.1.0
   NADH + H+ + 13-methyl-trans-tetra-dec-2-enoyl-ACP -> NAD + 13-methyl-tetra-decanoyl-ACP  (cytosol)
   Genes: LEPBI_RS05865

167. 13-methyl-tetra-decanoyl-ACP:malonyl-[acyl-carrier-protein] C-acyltransferase (decarboxylating), EC 2.3.1.0
   Malonyl-acyl-carrierprotein- + 13-methyl-tetra-decanoyl-ACP -> CO2 + ACP + 15-methyl-3-oxo-hexa-decanoyl-ACP  (cytosol)

168. 15-methyl-3-oxo-hexa-decanoyl-ACP:NADP+ oxidoreductase, EC 1.1.1.0
   NADPH + H+ + 15-methyl-3-oxo-hexa-decanoyl-ACP <-> NADP + 15-methyl-3-hydroxy-hexa-decanoyl-ACP  (cytosol)
   Genes: LEPBI_RS16035 and LEPBI_RS13020 and LEPBI_RS09790 and LEPBI_RS12745 and LEPBI_RS03060 and LEPBI_RS01030 and LEPBI_RS00095

169. 15-methyl-3-hydroxy-hexa-decanoyl-ACP hydro-lyase, EC 4.2.1.0
   15-methyl-3-hydroxy-hexa-decanoyl-ACP -> H2O + 15-methyl-trans-hexa-dec-2-enoyl-ACP  (cytosol)

170. 15-methyl-trans-hexa-dec-2-enoyl-ACP:NAD+ oxidoreductase (A-specific), EC 1.3.1.0
   NADH + H+ + 15-methyl-trans-hexa-dec-2-enoyl-ACP -> NAD + 15-methyl-hexa-decanoyl-ACP  (cytosol)
   Genes: LEPBI_RS05865

171. 15-methyl-hexa-decanoyl-ACP:[acyl-carrier-protein] transferase, EC 2.3.1.0
   CoA + 2 H+ + 15-methyl-hexa-decanoyl-ACP -> fa11coa + ACP  (cytosol)

172. peptide-methionine:thioredoxin-disulfide S-oxidoreductase, EC 1.8.4.12
   H2O + trdox + Peptide-L-methionine <-> trdrd + Peptide-L-methionine (R)-S-oxide  (cytosol)
   Genes: LEPBI_RS18075 and LEPBI_RS05750

173. hydrogen peroxide reductase (thioredoxin), EC 1.11.1.-
   H2O2 + trdrd -> 2 H2O + trdox  (cytosol)
   Genes: LEPBI_RS15540 and LEPBI_RS11350